One subsystem of AGORA2 Staphylococcus aureus M1229, a genome-scale metabolic model of Staphylococcus aureus M1229, version 2.01: 3 reactions and 2 genes.

1. 6, 7-Dihydropteridine Reductase, EC 1.5.1.34
   6,7-dihydrobiopterin + H+ + NADH → NAD+ + 5,6,7,8-tetrahydrobiopterin  (cytosol)
   Genes: U7A_RS12080
   MetaNetX MNXR97436

2. GTP Cyclohydrolase I, EC 3.5.4.16
   GTP + H2O → 7,8-dihydroneopterin 3-triphosphate(4-) + Formate + H+  (cytosol)
   Genes: 1158478.3.2337_2.peg
   Rhea 17476; KEGG R00424; MetaNetX MNXR100453

3. NADPH:6, 7-Dihydropteridine Oxidoreductase Ec:1.5.1.34
   6,7-dihydrobiopterin + H+ + NADPH → NADP+ + 5,6,7,8-tetrahydrobiopterin  (cytosol)
   Genes: U7A_RS12080
   MetaNetX MNXR105334

Subsystem: Tetrahydrobiopterin metabolism